Glycine, serine, alanine, and threonine metabolism in Streptococcus pneumoniae 2071247
Subsystem of AGORA2 Streptococcus pneumoniae 2071247, a genome-scale metabolic model of Streptococcus pneumoniae 2071247, version 2.01. It holds 12 reactions and 10 genes.

- L-aspartate + ATP → 4-Phospho-L-aspartate + ADP in the cytosol. aspartate kinase, irreversible, encoded by 914143.3.416.peg.
- L-Aspartate 4-semialdehyde + NADP+ + phosphate ⇌ 4-Phospho-L-aspartate + H+ + NADPH in the cytosol. aspartate-semialdehyde dehydrogenase (EC 1.2.1.11), encoded by 914143.3.1364_2.peg. MetaNetX MNXR832.
- Choline sulfate + H2O → Choline + H+ + sulfate in the cytosol. Choline sulfate sulfohydrolase (EC 3.1.6.6), encoded by AMCSP15_RS11400. MetaNetX MNXR1156.
- L-homoserine + NAD+ ⇌ L-Aspartate 4-semialdehyde + H+ + NADH in the cytosol. homoserine dehydrogenase (NADH) (EC 1.1.1.3), encoded by 914143.3.582.peg. MetaNetX MNXR3044.
- L-homoserine + NADP+ ⇌ L-Aspartate 4-semialdehyde + H+ + NADPH in the cytosol. homoserine dehydrogenase (NADPH) (EC 1.1.1.3), encoded by 914143.3.582.peg. MetaNetX MNXR3045.
- ATP + L-homoserine → ADP + H+ + O-phosphonato-L-homoserine(2-) in the cytosol. homoserine kinase (EC 2.7.1.39), encoded by 914143.3.581_6.peg. Rhea 13988; KEGG R01771; MetaNetX MNXR100737.
- H2O + O-phosphonato-L-homoserine(2-) → phosphate + L-threonine in the cytosol. Threonine Synthase (EC 4.2.3.1), encoded by 914143.3.1985.peg. KEGG R01466; MetaNetX MNXR104846.
- L-threonine → 2-Oxobutanoate + Ammonium in the cytosol. L-Threonine Deaminase (EC 4.3.1.19), encoded by 914143.3.452_1.peg. KEGG R00996; MetaNetX MNXR104714.
- 3-Phospho-D-glycerate + NAD+ ⇌ 3-phosphonatooxypyruvate(3-) + H+ + NADH in the cytosol. 3-Phospho-D-glycerateNAD+ 2-oxidoreductase (EC 1.1.1.95), no gene assigned. MetaNetX MNXR4184.
- 3-phosphonatooxypyruvate(3-) + L-glutamate → 2-Oxoglutarate + O-Phospho-L-serine in the cytosol. Phosphoserine Transaminase (EC 2.6.1.52), no gene assigned. Rhea 14332; KEGG R04173; MetaNetX MNXR103225.
- H2O + O-Phospho-L-serine → phosphate + L-serine in the cytosol. Phosphoserine Phosphatase (L-Serine) (EC 3.1.3.3), encoded by 914143.3.1252_4.peg or 914143.3.1253_4.peg. Rhea 21211; KEGG R00582; MetaNetX MNXR103260.
- L-serine + 5,6,7,8-Tetrahydrofolate ⇌ Glycine + H2O + 5,10-Methylenetetrahydrofolate in the cytosol. Glycine Hydroxymethyltransferase, Reversible (EC 2.1.2.1), encoded by 914143.3.1354.peg. Rhea 15484; KEGG R00945; MetaNetX MNXR100142.